One subsystem of AGORA 1.03 Helicobacter cinaedi CCUG 18818, a genome-scale metabolic model of Helicobacter cinaedi CCUG 18818: 13 reactions and 12 genes.

1. 5-deoxyadenosine nuclosidase
   5-Deoxyadenosine + H2O → 5-deoxyribose + Adenine  (cytosol)

2. N-acetylornithine carbamoyltransferase
   N(2)-acetyl-L-ornithine + Carbamoyl phosphate → N-Acetyl-L-citrulline + phosphate  (cytosol)
   Genes: 537971.5.peg.2112

3. acetylornithine transaminase, EC 2.6.1.11
   N(2)-acetyl-L-ornithine + 2-Oxoglutarate ⇌ 2-acetamido-5-oxopentanoate + L-glutamate(1-)  (cytosol)
   Genes: 537971.5.peg.156

4. glutamate 5-kinase, EC 2.7.2.11
   ATP + L-glutamate(1-) → ADP + L-Glutamate 5-phosphate  (cytosol)
   Genes: 537971.5.peg.2245

5. Glutamate-5-semialdehyde dehydrogenase, reversible
   L-Glutamate 5-phosphate + H+ + NADPH ⇌ L-Glutamate 5-semialdehyde + NADP+ + phosphate  (cytosol)
   Genes: 537971.5.peg.769

6. ornithine transacetylase, EC 2.3.1.35
   N(2)-acetyl-L-ornithine + L-glutamate(1-) ⇌ N-acetyl-L-glutamate(2-) + Ornithine  (cytosol)
   Genes: 537971.5.peg.95

7. acetylglutamate kinase, EC 2.7.2.8
   N-acetyl-L-glutamate(2-) + ATP → N-acetyl-L-gamma-glutamyl phosphate(3-) + ADP  (cytosol)
   Genes: 537971.5.peg.616

8. arginine decarboxylase, EC 4.1.1.19
   L-argininium(1+) + H+ → agmatinium(2+) + CO2  (cytosol)
   Genes: 537971.5.peg.256

9. Agmantine deiminase
   agmatinium(2+) + H2O → N-Carbamoylputrescine + Ammonium  (cytosol)
   Genes: 537971.5.peg.1210

10. N-Carbamoylputrescine amidase
   H2O + 2 H+ + N-Carbamoylputrescine → CO2 + Ammonium + Putrescine  (cytosol)
   Genes: 537971.5.peg.1701

11. L-Erythro-4-Hydroxyglutamate:2-Oxoglutarate Aminotransferase, EC 2.6.1.23
   2-Oxoglutarate + erythro-4-hydroxy-L-glutamate(1-) → 4-hydroxy-2-oxoglutarate(2-) + L-glutamate(1-)  (cytosol)
   Genes: 537971.5.peg.1140 or 537971.5.peg.1295

12. L-ProlineNADP+ 5-oxidoreductase
   NADP+ + L-proline ⇌ 1-Pyrroline-5-carboxylate + 2 H+ + NADPH  (cytosol)
   Genes: 537971.5.peg.1879

13. L-ProlineNAD+ 5-Oxidoreductase, EC 1.5.1.2, 1.5.99.8
   NAD+ + L-proline → 1-Pyrroline-5-carboxylate + 2 H+ + NADH  (cytosol)
   Genes: 537971.5.peg.1879

Subsystem: Arginine and proline metabolism